One subsystem of KBase model GCF_000026125.1, a genome-scale metabolic model of Herminiimonas arsenicoxydans: 9 reactions and 10 genes.
The model file names no subsystems; reactions are grouped by the subsystem or pathway that their identifiers have in BiGG, VMH, KEGG or MetaCyc, so a group may be only a fragment of its pathway.

- CDP-glucose → H2O + CDP-4-dehydro-6-deoxy-D-glucose in the cytosol. CDPglucose 4,6-hydro-lyase (EC 4.2.1.45), encoded by HEAR_RS05250.
- NADP + UDP-MurNAc ⇌ NADPH + H+ + UDP-N-acetylglucosamine enolpyruvate in the cytosol. UDP-N-acetylmuramate:NADP+ oxidoreductase (EC 1.1.1.158, 1.3.1.98), encoded by HEAR_RS03975.
- UDP-N-acetylglucosamine + Phosphoenolpyruvate ⇌ Phosphate + UDP-N-acetylglucosamine enolpyruvate in the cytosol. Phosphoenolpyruvate:UDP-N-acetyl-D-glucosamine 1-carboxyvinyl-transferase (EC 2.5.1.7), encoded by HEAR_RS14315.
- Acetyl-CoA + D-Glucosamine1-phosphate → CoA + H+ + N-Acetyl-D-glucosamine1-phosphate in the cytosol. Acetyl-CoA:D-glucosamine-1-phosphate N-acetyltransferase (EC 2.3.1.157), encoded by HEAR_RS14950.
- UTP + N-Acetyl-D-glucosamine1-phosphate ⇌ PPi + UDP-N-acetylglucosamine in the cytosol. UTP:N-acetyl-alpha-D-glucosamine-1-phosphate uridylyltransferase (EC 2.7.7.23), encoded by HEAR_RS14950.
- H2O + UDP-N-acetylglucosamine → UDP + N-Acetyl-D-mannosamine in the cytosol. UDP-N-acetyl-D-glucosamine 2-epimerase (EC 3.2.1.183, 5.1.3.14), encoded by HEAR_RS05320.
- UDP-N-acetylglucosamine ⇌ UDP-N-acetyl-D-galactosamine in the cytosol. UDP-N-acetyl-D-glucosamine 4-epimerase (EC 5.1.3.2, 5.1.3.7), encoded by HEAR_RS05265 and HEAR_RS05325 and HEAR_RS05295 and HEAR_RS03320.
- UDP-N-acetylglucosamine ⇌ UDP-N-acetyl-D-mannosamine in the cytosol. UDP-N-acetyl-D-glucosamine 2-epimerase (EC 5.1.3.14), encoded by HEAR_RS05320.
- D-Glucosamine1-phosphate ⇌ D-Glucosamine phosphate in the cytosol. D-Glucosamine 1-phosphate 1,6-phosphomutase (EC 5.4.2.10), encoded by HEAR_RS05435.

Genes: HEAR_RS05250, HEAR_RS05320, HEAR_RS05265, HEAR_RS05325, HEAR_RS05295, HEAR_RS03320, HEAR_RS03975, HEAR_RS14315, HEAR_RS14950, HEAR_RS05435

Subsystem: Amino sugar and nucleotide sugar metabolism